# Nitrogen metabolism - Bifidobacterium animalis subsp. lactis BLC1
KEGG pathway bbc00910
Organism: Bifidobacterium animalis subsp. lactis BLC1 (Prokaryotes > Bacteria > Actinomycetota > Bifidobacterium)
Derived from the reference map by orthology, which does not show that the pathway is active here.
Class: Metabolism > Energy metabolism

Reactions:
- Ammonia => L-Glutamine. ATP + L-Glutamate + Ammonia <=> ADP + Orthophosphate + L-Glutamine (R00253, EC 6.3.1.2). Catalysed by glutamine synthetase: BLC1_1180, BLC1_0671.
- L-Glutamate <=> Ammonia. L-Glutamate + NADP+ + H2O <=> 2-Oxoglutarate + Ammonia + NADPH + H+ (R00248, EC 1.4.1.13, 1.4.1.4). Catalysed by glutamate dehydrogenase (NADP+): BLC1_0010; glutamate synthase (NADPH) large chain: BLC1_0852; glutamate synthase (NADPH) small chain: BLC1_0851.
- L-Glutamine => L-Glutamate. 2 L-Glutamate + NADP+ <=> L-Glutamine + 2-Oxoglutarate + NADPH + H+ (R00114, EC 1.4.1.13). Catalysed by glutamate synthase (NADPH) large chain: BLC1_0852; glutamate synthase (NADPH) small chain: BLC1_0851.
- CO2 => HCO3-. HCO3- + H+ <=> CO2 + H2O (R10092, EC 4.2.1.1). Catalysed by carbonic anhydrase: BLC1_0052.
